Genome-scale model of Yarrowia lipolytica W29 (yhong075-sketch/iyali26_gem): Lysine biosynthesis
Organism: Yarrowia lipolytica
9 reactions and 10 genes.

- 2-oxoadipic acid + L-glutamate + 2 H+_p+1 <=> 2-oxoglutarate + L-2-aminoadipate in the cytoplasm. 2-aminoadipate transaminase (EC 2.6.1.39, 2.6.1.57), encoded by COBRAProtein18 [YALI1E10210g] or YALI1_E24922g [YALI1E24922g] or YALI1_E34072g [YALI1E34072g].
- H2O + NAD + L-saccharopine + H+_p+1 <=> 2-oxoglutarate + NADH + L-lysine in the cytoplasm. saccharopine dehydrogenase (NAD, L-lysine forming) (EC 1.5.1.7), encoded by COBRAProtein615 [YALI1B20289g].
- H+_p+1 + NADPH + L-2-aminoadipate <=> H2O + NADP(+)_C21H28N7O17P3 + L-allysine in the cytoplasm. L-aminoadipate-semialdehyde dehydrogenase (NADPH) (EC 1.2.1.31), encoded by COBRAProtein463 [YALI1E07676g] and COBRAProtein464 [YALI1E11510g].
- H+_p+1 + NADPH + L-glutamate + L-allysine <=> H2O + NADP(+)_C21H28N7O17P3 + L-saccharopine in the cytoplasm. saccharopine dehydrogenase (NADP, L-glutamate forming) (EC 1.5.1.10), encoded by YALI1_D29481g [YALI1D29481g].
- acetyl-CoA + 2-oxoglutarate + H2O => CoA + homocitrate in the nucleus. homocitrate synthase (EC 2.3.3.14), encoded by COBRAProtein421 [YALI1F38776g].
- H2O + acetyl-CoA + 2-oxoglutarate => CoA + homocitrate in the mitochondria. homocitrate synthase (EC 2.3.3.14), encoded by COBRAProtein421 [YALI1F38776g].
- homocitrate <=> H2O + but-1-ene-1,2,4-tricarboxylic acid + 3 H+_p+1 in the mitochondria. 2-methylcitrate dehydratase (EC 4.2.1.114, 4.2.1.36), encoded by COBRAProtein33 [YALI1E03387g].
- H2O + but-1-ene-1,2,4-tricarboxylic acid + 3 H+_p+1 <=> homoisocitrate in the mitochondria. homoacontinate hydratase (EC 4.2.1.36), encoded by COBRAProtein33 [YALI1E03387g].
- NAD + homoisocitrate => 2 H+_p+1 + NADH + CO2 + 2-oxoadipic acid in the mitochondria. homoisocitrate dehydrogenase (EC 1.1.1.87), encoded by YALI1_D13238g [YALI1D13238g].

Genes: COBRAProtein18, YALI1_E24922g, YALI1_E34072g, COBRAProtein33, COBRAProtein421, YALI1_D13238g, COBRAProtein615, YALI1_D29481g, COBRAProtein463, COBRAProtein464